One subsystem of Sco-GEM (hongzhonglu/AlphaGEM), a genome-scale metabolic model of Streptomyces coelicolor A3(2): 3 reactions and 1 gene.
The model file names no subsystems; reactions are grouped by the subsystem or pathway that their identifiers have in BiGG, VMH, KEGG or MetaCyc, so a group may be only a fragment of its pathway.

1. NADHX epimerase, EC 5.1.99.6
   (R)-NADHX → (S)-NADHX  (cytoplasm)
   Genes: nnrE [SCO4742]

2. NADPHX epimerase, EC 5.1.99.6
   (R)-NADPHX → (S)-NADPHX  (cytoplasm)
   Genes: nnrE [SCO4742]

3. (S)-NADPHX dehydratase, EC 4.2.1.136
   ADP + (S)-NADPHX → Nicotinamide adenine dinucleotide phosphate - reduced + H+ + AMP + Phosphate  (cytoplasm)
   Genes: nnrE [SCO4742]

Subsystem: Metabolite Repair